Cobalamin transport and metabolism - Acidovorax carolinensis NA3
KEGG pathway acin04980
Organism: Acidovorax carolinensis NA3 (Prokaryotes > Bacteria > Betaproteobacteria > Acidovorax)
Genes are placed on KEGG's reference pathway by orthology. The organism may not use every step.
Class: Organismal Systems > Digestive system

## Interactions and regulation (reference wiring, genes placed by orthology)
* CBP34_00300 [MMAB] activates Cob(II)alamin by binding.
* Cobamide coenzyme activates CBP34_09310 [MUT].
* Cobamide coenzyme binds CBP34_09315 [MMAA].
* CBP34_09315 [MMAA] binds CBP34_09310 [MUT].

## Genes
* CBP34_00300: ATP:cob(I)alamin adenosyltransferase [K00798; EC 2.5.1.17]
* CBP34_09315: methylmalonyl Co-A mutase-associated GTPase MeaB [K07588; EC 3.6.5.-]
* CBP34_09310: methylmalonyl-CoA mutase [K01847; EC 5.4.99.2]
* CBP34_00520: 5-methyltetrahydrofolate--homocysteine methyltransferase [K00548; EC 2.1.1.13]
* CBP34_00760: methionine synthase [K00548; EC 2.1.1.13]
